Fructose and mannose metabolism in an organism or community that the file does not name
Subsystem of Skeletal Muscle ['T1(81461)'] (ACabbia/tissueModels-distance), a genome-scale metabolic model of an organism or community that the file does not name. It holds 12 reactions and 17 genes.
The model file names no subsystems; reactions are grouped by the subsystem or pathway that their identifiers have in BiGG, VMH, KEGG or MetaCyc, so a group may be only a fragment of its pathway.

1. Fucokinase (FK), EC 2.7.1.52
   ATP(4-) + L-fucose → ADP(3-) + L-fucopyranose 1-phosphate + H+  (cytoplasm)
   Genes: HGNC:29500

2. fucose-1-phosphate guanylyltransferase (F1PGT), EC 2.7.7.30
   L-fucopyranose 1-phosphate + GTP(4-) + H+ ⇌ GDP-L-fucose(2-) + diphosphate(3-)  (cytoplasm)
   Genes: HGNC:19661 or HGNC:3825

3. GDP-L-fucose synthase (GFUCS), EC 1.1.1.271
   GDP-4-dehydro-6-deoxy-alpha-D-mannose(2-) + H+ + NADPH(4-) → GDP-L-fucose(2-) + NADP(3-)  (cytoplasm)
   Genes: HGNC:12390

4. aldose reductase (SBTR), EC 1.1.1.19, 1.1.1.2, 1.1.1.21
   D-glucopyranose + H+ + NADPH(4-) → NADP(3-) + sorbitol  (cytoplasm)
   Genes: HGNC:380 or HGNC:381 or HGNC:389

5. sorbitol dehydrogenase (SBTD_D2), EC 1.1.1.14, 1.1.1.15
   NAD(1-) + sorbitol → D-fructose + H+ + NADH(2-)  (cytoplasm)
   Genes: HGNC:11184

6. Glycolysis / Glyconeogenesis EC:2.7.1.1 (r0357)
   D-fructose + ITP(3-) → D-fructose 6-phosphate(2-) + H+ + IDP(3-)  (cytoplasm)
   Genes: HGNC:4922 or HGNC:4923 or HGNC:4925

7. 6-phosphofructo-2-kinase (PFK26), EC 2.7.1.105
   ATP(4-) + D-fructose 6-phosphate(2-) → ADP(3-) + beta-D-fructofuranose 2,6-bisphosphate(4-) + H+  (cytoplasm)
   Genes: HGNC:8872 or HGNC:8873 or HGNC:8874 or HGNC:8875

8. Fructose-2,6-bisphosphate 2-phosphatase (FBP26), EC 3.1.3.46
   beta-D-fructofuranose 2,6-bisphosphate(4-) + H2O → D-fructose 6-phosphate(2-) + phosphate  (cytoplasm)
   Genes: HGNC:3606 or HGNC:3607 or HGNC:8872 or HGNC:8873 or HGNC:8874 or HGNC:8875

9. Glycolysis / Glyconeogenesis EC:2.7.1.1 (r0358)
   dATP(4-) + D-fructose → dADP(3-) + D-fructose 6-phosphate(2-) + H+  (cytoplasm)
   Genes: HGNC:4922 or HGNC:4923 or HGNC:4925

10. triokinase (TRIOK), EC 2.7.1.28
   ATP(4-) + D-glyceraldehyde → ADP(3-) + glyceraldehyde 3-phosphate(2-) + H+  (cytoplasm)

11. Glycolysis / Glyconeogenesis EC:2.7.1.1 (r0360)
   ITP(3-) + D-mannose → H+ + IDP(3-) + D-mannose 6-phosphate  (cytoplasm)
   Genes: HGNC:4922 or HGNC:4923 or HGNC:4925

12. Glycolysis / Glyconeogenesis EC:2.7.1.1 (r0361)
   dATP(4-) + D-mannose → dADP(3-) + H+ + D-mannose 6-phosphate  (cytoplasm)
   Genes: HGNC:4922 or HGNC:4923 or HGNC:4925